One subsystem of SRR22360832_bin.28 (ParkinsonLab/Chicken_microbiome), a genome-scale metabolic model of an organism or community that the file does not name: 3 reactions and 1 gene.

- ATP + NH3 + L-Glutamate => H+ + ADP + Phosphate + L-Glutamine in the cytosol. L-Glutamate:ammonia ligase (ADP-forming) (EC 6.3.1.2), encoded by k141_255735_3842_5020.
- ATP + NH3 + Undecaprenyl-diphospho-N-acetylmuramoyl-(N-acetylglucosamine)-L-alanyl-D-glutamyl-L-lysyl-D-alanyl-D-alanine => H+ + ADP + Phosphate + Undecaprenyl-diphospho-N-acetylmuramoyl-(N-acetylglucosamine)-L-alanyl-D-glutaminyl-L-lysyl-D-alanyl-D-alanine in the cytosol. glutamine synthetase, putative (EC 6.3.1.2), encoded by k141_255735_3842_5020.
- ATP + NH3 + Undecaprenyl-diphospho-N-acetylmuramoyl--N-acetylglucosamine-L-ala-D-glu-meso-2-6-diaminopimeloyl-D-ala-D-ala => H+ + ADP + Phosphate + Undecaprenyl-diphospho-N-acetylmuramoyl-(N-acetylglucosamine)-L-alanyl-D-glutaminyl-meso-2,6-diaminopimeloyl-D-alanyl-D-alanine in the cytosol. glutamine synthetase, putative (EC 6.3.1.2), encoded by k141_255735_3842_5020.

Subsystem: L-aspartate degradation II (aerobic)